One subsystem of Faecalibacterium prausnitzii M21/2 (Venkateshwaran-32/microbiome_butyrate_production_research-), a genome-scale metabolic model of Faecalibacterium prausnitzii M21/2: 13 reactions and 12 genes.

reaction | equation | compartment | EC | gene rule | PMID
3,4-Dihydroxy-2-butanone-4-phosphate synthase | D-ribulose 5-phosphate(2-) => 3,4-dihydroxy-2-butanone 4-phosphate + Formate + H+ | cytoplasm | 4.1.99.12 | 411485.10.peg.198 | -
riboflavin synthase | 4-(1-D-Ribitylamino)-5-aminouracil + 3,4-dihydroxy-2-butanone 4-phosphate => 6,7-Dimethyl-8-(1-D-ribityl)lumazine + 2 H2O + phosphate | cytoplasm | 2.5.1.9 | 411485.10.peg.199 | -
riboflavin synthase | 2 6,7-Dimethyl-8-(1-D-ribityl)lumazine => 4-(1-D-Ribitylamino)-5-aminouracil + Riboflavin | cytoplasm | 2.5.1.9 | 411485.10.peg.197 | -
flavin reductase (NAD) | H+ + NADH + Riboflavin => NAD+ + Reduced riboflavin | cytoplasm | 1.5.1.36, 1.5.1.41 | g.1374.peg.1599 | -
Riboflavin Kinase | ATP + Riboflavin => ADP + FMN + H+ | cytoplasm | 2.7.1.26 | 411485.10.peg.914 | -
FMN Adenylyltransferase | ATP + FMN + H+ => FAD + Diphosphate | cytoplasm | 2.7.7.2 | 411485.10.peg.914 | -
GTP cyclohydrolase II | GTP + 3 H2O => 2,5-Diamino-6-hydroxy-4-(5-phosphoribosylamino)-pyrimidine + Formate + 2 H+ + Diphosphate | cytoplasm | 3.5.4.25 | g.1374.peg.1558 | -
diaminohydroxyphosphoribosylaminopyrimidine deaminase | 2,5-Diamino-6-hydroxy-4-(5-phosphoribosylamino)-pyrimidine + H2O + H+ => 5-Amino-6-(5-phosphoribosylamino)uracil + Ammonium | cytoplasm | 3.5.4.26 | g.1374.peg.1878 and g.1374.peg.1878 | -
5-amino-6-(5-phosphoribosylamino)uracil reductase | 5-Amino-6-(5-phosphoribosylamino)uracil + H+ + NADPH => 5-Amino-6-(5-phosphoribitylamino)uracil + NADP+ | cytoplasm | 1.1.1.193 | 411485.10.peg.196 | -
GTP cyclohydrolase II (25drapp) | GTP + 3 H2O => 2,5-Diamino-6-(ribosylamino)-4-(3H)-pyrimidinone 5-phosphate + Formate + 2 H+ + Diphosphate | cytoplasm | 3.5.4.25 | 411485.10.peg.198 | -
diaminohydroxyphosphoribosylaminopryrimidine deaminase (25drapp) | 2,5-Diamino-6-(ribosylamino)-4-(3H)-pyrimidinone 5-phosphate + H2O + H+ => 5-Amino-6-(5-phosphoribosylamino)uracil + Ammonium | cytoplasm | 3.5.4.26 | 411485.10.peg.196 | -
GTP diphosphokinase | ATP + GTP => AMP + Guanosine 3-diphosphate 5-triphosphate + H+ | cytoplasm | 2.7.6.5 | g.1374.peg.1522 | -
5-Nucleotidase (dTMP) | H2O + NMN => phosphate + N-Ribosylnicotinamide | cytoplasm | 3.1.3.35, 3.1.3.5, 3.1.3.89 | g.1374.peg.1034 or g.1374.peg.1573 or g.1374.peg.2215 | -

Genes: 411485.10.peg.196, 411485.10.peg.198, g.1374.peg.1878, g.1374.peg.1599, 411485.10.peg.914, g.1374.peg.1558, g.1374.peg.1522, g.1374.peg.1034, g.1374.peg.1573, g.1374.peg.2215, 411485.10.peg.199, 411485.10.peg.197

Subsystem: Vitamin B2 metabolism